Pathway: beta-Lactam resistance - Campylobacter fetus subsp. fetus 04/554
KEGG pathway cft01501
Organism: Campylobacter fetus subsp. fetus 04/554 (Prokaryotes > Bacteria > Campylobacterota > Campylobacter)
Derived from the reference map by orthology, which does not show that the pathway is active here.
Class: Human Diseases > Drug resistance: antimicrobial

Interactions and regulation (reference wiring, genes placed by orthology):
  Key: -> activation, -| inhibition, => induced expression, =| repressed expression, --- binding, -+- dissociation, ..> indirect effect, -/- lost interaction, ... state change.
  beta-Lactam antibiotics -| pbpA; pbpC; ftsI; the complex of cmeB + cmeA + sapF/cmeC

Genes:
  CFF04554_0783: glycosyl hydrolase, family 3 [K01207; EC 3.2.1.52]
  cmeA (CFF04554_0121): multidrug efflux system CmeABC, periplasmic fusion protein CmeA [K03585]
  cmeB (CFF04554_0120): multidrug efflux system CmeABC, inner membrane drug transporter CmeB [K18138]
  cmeC (CFF04554_0119): multidrug efflux system CmeABC, outer membrane lipoprotein CmeC [K18139]
  sapF (CFF04554_0457): S-layer protein SapF, type I secretion outer membrane protein [K12340]
  pbpA (CFF04554_1021): penicillin-binding protein 1A [K05366; EC 2.4.99.28, 3.4.16.4]
  pbpC (CFF04554_1209): penicillin-binding protein 2 [K05515; EC 3.4.16.4]
  ftsI (CFF04554_0711): cell division protein FtsI/penicillin-binding protein [K03587; EC 3.4.16.4]
